One subsystem of AGORA2 Streptococcus pneumoniae AP200, a genome-scale metabolic model of Streptococcus pneumoniae AP200, version 2.01: 3 reactions and 4 genes.

reaction | equation | compartment | EC | gene rule | PMID
prephenate dehydrogenase | NAD+ + Prephenate → 3-(4-hydroxyphenyl)pyruvate + CO2 + NADH | cytosol | 1.3.1.12 | 574093.3.1478_15.peg | -
Tyrosine Transaminase | 2-Oxoglutarate + L-tyrosine ⇌ 3-(4-hydroxyphenyl)pyruvate + L-glutamate | cytosol | 2.6.1.1, 2.6.1.5, 2.6.1.57, 2.6.1.9 | 574093.3.1655_21.peg or 574093.3.85_18.peg | -
PrephenateNADP+ oxidoreductase(decarboxylating) | NADP+ + Prephenate → 3-(4-hydroxyphenyl)pyruvate + CO2 + NADPH | cytosol | 1.3.1.13 | SPAP_RS06910 | -

Genes: 574093.3.1478_15.peg, SPAP_RS06910, 574093.3.1655_21.peg, 574093.3.85_18.peg

Subsystem: Tyrosine metabolism